LF_bin_3_pep (JianfengLiu1/Biohydrogen_GEMs_iMeta): Valine, leucine, and isoleucine metabolism
Organism: an organism or community that the file does not name
15 reactions and 10 genes.
The model file names no subsystems; reactions are grouped by the subsystem or pathway that their identifiers have in BiGG, VMH, KEGG or MetaCyc, so a group may be only a fragment of its pathway.

1. 2-aceto-2-hydroxybutanoate synthase, EC 2.2.1.6
   2-Oxobutanoate + H+ + Pyruvate => (S)-2-Aceto-2-hydroxybutanoate + CO2  (cytosol)
   Genes: LF_bin_3_GM000214 or LF_bin_3_GM001472

2. Ketol-acid reductoisomerase (2-Acetolactate), EC 1.1.1.86
   (S)-2-Aceto-2-hydroxybutanoate + H+ + NADPH <=> (R)-2,3-Dihydroxy-3-methylpentanoate + NADP+  (cytosol)
   Genes: LF_bin_3_GM000113

3. Dihydroxy-acid dehydratase (2,3-dihydroxy-3-methylpentanoate), EC 4.2.1.9
   (R)-2,3-Dihydroxy-3-methylpentanoate => (S)-3-Methyl-2-oxopentanoate + H2O  (cytosol)

4. Isoleucine transaminase, EC 2.6.1.42
   2-Oxoglutarate + L-Isoleucine <=> (S)-3-Methyl-2-oxopentanoate + L-Glutamate  (cytosol)
   Genes: LF_bin_3_GM000070

5. Leucine transaminase, EC 2.6.1.42, 2.6.1.6, 2.6.1.67
   2-Oxoglutarate + L-Leucine <=> 4-Methyl-2-oxopentanoate + L-Glutamate  (cytosol)
   Genes: LF_bin_3_GM000070

6. Valine transaminase, EC 2.6.1.42, 2.6.1.6
   2-Oxoglutarate + L-Valine <=> 3-Methyl-2-oxobutanoate + L-Glutamate  (cytosol)
   Genes: LF_bin_3_GM000070

7. 2-isopropylmalate synthase, EC 2.3.3.13
   3-Methyl-2-oxobutanoate + Acetyl-CoA + H2O => 3-Carboxy-3-hydroxy-4-methylpentanoate + CoA + H+  (cytosol)
   Genes: LF_bin_3_GM000111

8. 2-isopropylmalate hydratase, EC 4.2.1.33
   2-Isopropylmaleate + H2O <=> 3-Carboxy-3-hydroxy-4-methylpentanoate  (cytosol)
   Genes: LF_bin_3_GM000212 or (LF_bin_3_GM000212 and LF_bin_3_GM000213)

9. Acetolactate synthase, EC 2.2.1.6
   H+ + 2 Pyruvate => (S)-2-Acetolactate + CO2  (cytosol)
   Genes: LF_bin_3_GM000214 or LF_bin_3_GM001472

10. Ketol-acid reductoisomerase (2,3-dihydroxy-3-methylbutanoate), EC 1.1.1.383, 1.1.1.86
   (R)-2,3-Dihydroxy-3-methylbutanoate + NADP+ <=> (S)-2-Acetolactate + H+ + NADPH  (cytosol)
   Genes: LF_bin_3_GM000113

11. Acyl CoA dehydrogenase  isobutyryl CoA, EC 1.3.99.2
   2 Isobutyryl-CoA + O2 => 2 2-Methylprop-2-enoyl-CoA + 2 H2O  (cytosol)
   Genes: LF_bin_3_GM000290

12. Dihydroxy-acid dehydratase (2,3-dihydroxy-3-methylbutanoate), EC 4.2.1.9
   (R)-2,3-Dihydroxy-3-methylbutanoate => 3-Methyl-2-oxobutanoate + H2O  (cytosol)

13. 3-isopropylmalate dehydrogenase, EC 1.1.1.85
   3-Carboxy-2-hydroxy-4-methylpentanoate + NAD+ => 3-Carboxy-4-methyl-2-oxopentanoate + H+ + NADH  (cytosol)
   Genes: LF_bin_3_GM000469 or LF_bin_3_GM000829

14. 2-Oxo-4-methyl-3-carboxypentanoate decarboxylation, EC 1.1.1.85
   3-Carboxy-4-methyl-2-oxopentanoate + H+ => 4-Methyl-2-oxopentanoate + CO2  (cytosol)
   Genes: LF_bin_3_GM000469 (can also be spontaneous)

15. 3-isopropylmalate dehydratase, EC 4.2.1.33
   3-Carboxy-2-hydroxy-4-methylpentanoate <=> 2-Isopropylmaleate + H2O  (cytosol)
   Genes: LF_bin_3_GM000212 or (LF_bin_3_GM000212 and LF_bin_3_GM000213)

Genes: LF_bin_3_GM000214, LF_bin_3_GM001472, LF_bin_3_GM000290, LF_bin_3_GM000070, LF_bin_3_GM000469, LF_bin_3_GM000829, LF_bin_3_GM000212, LF_bin_3_GM000213, LF_bin_3_GM000111, LF_bin_3_GM000113